# Cardiolipin Biosynthesis CL(i-15:0/18:0/i-18:0/i-21:0) (SMP0320801)

Organism: Mus musculus
Category: Metabolite Pathway / Metabolic

## Description
Cardiolipin (CL) is an important component of the inner mitochondrial membrane where it constitutes about 20% of the total lipid composition. It is essential for the optimal function of numerous enzymes that are involved in mitochondrial energy metabolism (Wikipedia). Cardiolipin biosynthesis occurs mainly in the mitochondria, but there also exists an alternative synthesis route for CDP-diacylglycerol that takes place in the endoplasmic reticulum. This second route may supplement this pathway. All membrane-localized enzymes are coloured dark green in the image. First, dihydroxyacetone phosphate (or glycerone phosphate) from glycolysis is used by the cytosolic enzyme glycerol-3-phosphate dehydrogenase [NAD(+)] to synthesize sn-glycerol 3-phosphate. Second, the mitochondrial outer membrane enzyme glycerol-3-phosphate acyltransferase esterifies an acyl-group to the sn-1 position of sn-glycerol 3-phosphate to form 1-acyl-sn-glycerol 3-phosphate (lysophosphatidic acid or LPA). Third, the enzyme 1-acyl-sn-glycerol-3-phosphate acyltransferase converts LPA into phosphatidic acid (PA or 1,2-diacyl-sn-glycerol 3-phosphate) by esterifying an acyl-group to the sn-2 position of the glycerol backbone. PA is then transferred to the inner mitochondrial membrane to continue cardiolipin synthesis. Fourth, magnesium-dependent phosphatidate cytidylyltransferase catalyzes the conversion of PA into CDP-diacylglycerol. Fifth, CDP-diacylglycerol--glycerol-3-phosphate 3-phosphatidyltransferase synthesizes phosphatidylglycerophosphate (PGP). Sixth, phosphatidylglycerophosphatase and protein-tyrosine phosphatase dephosphorylates PGP to form phosphatidylglycerol (PG). Last, cardiolipin synthase catalyzes the synthesis of cardiolipin by transferring a phosphatidyl group from a second CDP-diacylglycerol to PG. It requires a divalent metal cation cofactor.

## References
PMID 3027100, PMID 3755721, PMID 3015943, PMID 1721057, PMID 16682971, PMID 16141072